One carbon pool by folate - Mannheimia haemolytica D174
KEGG pathway mhao00670
Organism: Mannheimia haemolytica D174 (Prokaryotes > Bacteria > other Gammaproteobacteria > Mannheimia)
Projected from a reference pathway through KEGG orthologs, so not all of it need apply to this organism.
Class: Metabolism > Metabolism of cofactors and vitamins

## C1-unit interconversion, prokaryotes (module M00140, partly present)
1) Tetrahydrofolate <=> 5,10-Methylenetetrahydrofolate. 5,10-Methylenetetrahydrofolate + Glycine + H2O <=> Tetrahydrofolate + L-Serine (R00945, EC 2.1.2.1). Catalysed by glycine hydroxymethyltransferase: J451_05105.
2) 5,10-Methylenetetrahydrofolate <=> 5,10-Methenyltetrahydrofolate. 5,10-Methylenetetrahydrofolate + NADP+ <=> 5,10-Methenyltetrahydrofolate + NADPH (R01220, EC 1.5.1.5). Catalysed by methylenetetrahydrofolate dehydrogenase (NADP+) / methenyltetrahydrofolate cyclohydrolase: J451_03805.
3) 5,10-Methenyltetrahydrofolate <=> 10-Formyltetrahydrofolate. 5,10-Methenyltetrahydrofolate + H2O <=> 10-Formyltetrahydrofolate + H+ (R01655, EC 3.5.4.9). Catalysed by methylenetetrahydrofolate dehydrogenase (NADP+) / methenyltetrahydrofolate cyclohydrolase: J451_03805.
4) 10-Formyltetrahydrofolate <=> Tetrahydrofolate. Reaction R00943. No gene is listed for this step.

## Further reactions
- L-Methionine => S-Adenosyl-L-methionine. Orthophosphate + Diphosphate + S-Adenosyl-L-methionine <=> ATP + L-Methionine + H2O (R00177, EC 2.5.1.6). Catalysed by S-adenosylmethionine synthetase: J451_11735.
- 5-Methyltetrahydrofolate <=> Tetrahydrofolate. 5-Methyltetrahydrofolate + L-Homocysteine <=> Tetrahydrofolate + L-Methionine (R00946, EC 2.1.1.13). Catalysed by 5-methyltetrahydrofolate--homocysteine methyltransferase: metH (J451_11270).
- 5,10-Methylenetetrahydrofolate <=> Dihydrofolate. dUMP + 5,10-Methylenetetrahydrofolate <=> Dihydrofolate + dTMP (R02101, EC 2.1.1.45). Catalysed by thymidylate synthase: J451_05870.
- Dihydrofolate <=> Tetrahydrofolate. Tetrahydrofolate + NAD+ <=> Dihydrofolate + NADH + H+ (R00936, EC 1.5.1.3). Catalysed by dihydrofolate reductase: J451_13145.
- Dihydrofolate <=> Tetrahydrofolate. Tetrahydrofolate + NADP+ <=> Dihydrofolate + NADPH + H+ (R00939, EC 1.5.1.3). Catalysed by dihydrofolate reductase: J451_13145.
- 5,10-Methylenetetrahydrofolate => 5-Methyltetrahydrofolate. 5-Methyltetrahydrofolate + NAD+ <=> 5,10-Methylenetetrahydrofolate + NADH + H+ (R07168, EC 1.5.1.54). Catalysed by methylenetetrahydrofolate reductase (NADH): metF (J451_11310).
- Folinic acid => 5,10-Methenyltetrahydrofolate. ATP + Folinic acid + H+ <=> ADP + Orthophosphate + 5,10-Methenyltetrahydrofolate (R02301, EC 6.3.3.2). Catalysed by 5-formyltetrahydrofolate cyclo-ligase: J451_05655.
- 5,10-Methenyltetrahydrofolate => Tetrahydrofolate. 5'-Phosphoribosylglycinamide + 5,10-Methenyltetrahydrofolate + H2O <=> 5'-Phosphoribosyl-N-formylglycinamide + Tetrahydrofolate (R04326, EC 2.1.2.2). Catalysed by phosphoribosylglycinamide formyltransferase 1: J451_05095.
- 10-Formyltetrahydrofolate => Tetrahydrofolate. 10-Formyltetrahydrofolate + H2O <=> Formate + Tetrahydrofolate (R00944, EC 3.5.1.10). Catalysed by formyltetrahydrofolate deformylase: J451_02810.
- 10-Formyltetrahydrofolate <=> Tetrahydrofolate. 10-Formyltetrahydrofolate + 5'-Phosphoribosylglycinamide <=> Tetrahydrofolate + 5'-Phosphoribosyl-N-formylglycinamide (R04325, EC 2.1.2.2). Catalysed by phosphoribosylglycinamide formyltransferase 1: J451_05095.
- 10-Formyltetrahydrofolate <=> Tetrahydrofolate. 10-Formyltetrahydrofolate + 1-(5'-Phosphoribosyl)-5-amino-4-imidazolecarboxamide <=> Tetrahydrofolate + 1-(5'-Phosphoribosyl)-5-formamido-4-imidazolecarboxamide (R04560, EC 2.1.2.3). Catalysed by phosphoribosylaminoimidazolecarboxamide formyltransferase / IMP cyclohydrolase: J451_12090.
- Folate => Tetrahydrofolate. Tetrahydrofolate + 2 NAD+ <=> Folate + 2 NADH + 2 H+ (R00937, EC 1.5.1.3). Catalysed by dihydrofolate reductase: J451_13145.
- Folate => Tetrahydrofolate. Tetrahydrofolate + 2 NADP+ <=> Folate + 2 NADPH + 2 H+ (R00940, EC 1.5.1.3). Catalysed by dihydrofolate reductase: J451_13145.
- Folate <=> Dihydrofolate. Dihydrofolate + NAD+ <=> Folate + NADH + H+ (R02235, EC 1.5.1.3). Catalysed by dihydrofolate reductase: J451_13145.
- Folate <=> Dihydrofolate. Dihydrofolate + NADP+ <=> Folate + NADPH + H+ (R02236, EC 1.5.1.3). Catalysed by dihydrofolate reductase: J451_13145.

## Other genes on the map
- J451_00150: dihydrolipoamide dehydrogenase [K00382; EC 1.8.1.4]

## Modules complete in this genome
- Tetrahydrofolate biosynthesis, GTP => THF (M00126)
